ethanolamine utilization in an organism or community that the file does not name
Subsystem of GCA_000012845.1 (dienerlab/2026_strain_course), a genome-scale metabolic model of an organism or community that the file does not name. It holds 6 reactions and 5 genes.

reaction | equation | compartment | EC | gene rule | PMID
acetaldehyde:NAD+ oxidoreductase (CoA-acetylating) | NAD + CoA + Acetaldehyde ⇌ H+ + NADH + Acetyl-CoA | cytosol | 1.2.1.10 | - | -
acetyl-CoA:phosphate acetyltransferase | Phosphate + Acetyl-CoA ⇌ CoA + Acetylphosphate | cytosol | 2.3.1.8 | CP000140_1_3400 | -
ATP:acetate phosphotransferase | ATP + Acetate ⇌ ADP + Acetylphosphate | cytosol | 2.7.2.1 | CP000140_1_3401 or CP000140_1_3615 | -
Glycerol:NAD+ oxidoreductase | NAD + Glycerol ⇌ H+ + NADH + D-Glyceraldehyde | cytosol | 1.1.1.21 | CP000140_1_1203 or CP000140_1_1806 | -
butanal:NAD+ oxidoreductase (CoA-acylating) | NAD + CoA + Butanal ⇌ H+ + NADH + Butyryl-CoA | cytosol | 1.2.1.10 | - | -
ATP:propanoate phosphotransferase | ATP + Propionate ⇌ ADP + Propionyl phosphate | cytosol | 2.7.2.15, 2.7.2.1 | CP000140_1_3401 or CP000140_1_3615 | -